Pathway: Metabolic pathways - Salicibibacter cibarius (part 6 of 7)
KEGG pathway scia01100
Organism: Salicibibacter cibarius (Prokaryotes > Bacteria > Bacilli > Salicibibacter)
The steps and any description are KEGG's general ones. This genome's genes are matched to them by orthology.

[Further reactions]
  dGTP <=> dGMP. dGTP + H2O <=> dGMP + Diphosphate (R01855, EC 3.6.1.-). Catalysed by XTP/dITP diphosphohydrolase: HUG15_17260.
  Deoxyguanosine <=> Guanine. Deoxyguanosine + Orthophosphate <=> Guanine + 2-Deoxy-D-ribose 1-phosphate (R01969, EC 2.4.2.1). Catalysed by purine-nucleoside phosphorylase: HUG15_10565, HUG15_10570.
  Dihydrofolate <=> Folate. Dihydrofolate + NAD+ <=> Folate + NADH + H+ (R02235, EC 1.5.1.3). Catalysed by dihydrofolate reductase: HUG15_19340.
  Folate <=> Tetrahydrofolate. Tetrahydrofolate + 2 NAD+ <=> Folate + 2 NADH + 2 H+ (R00937, EC 1.5.1.3). Catalysed by dihydrofolate reductase: HUG15_19340.
  Tetrahydrofolate <=> 10-Formyltetrahydrofolate. 10-Formyltetrahydrofolate + H2O <=> Formate + Tetrahydrofolate (R00944, EC 3.5.1.10). Catalysed by formyltetrahydrofolate deformylase: purU (HUG15_06840).
  Folinic acid <=> 5,10-Methenyltetrahydrofolate. ATP + Folinic acid + H+ <=> ADP + Orthophosphate + 5,10-Methenyltetrahydrofolate (R02301, EC 6.3.3.2). Catalysed by 5-formyltetrahydrofolate cyclo-ligase: HUG15_07580, HUG15_10070.
  Tetrahydrofolate <=> 10-Formyltetrahydrofolate. L-Methionyl-tRNA + 10-Formyltetrahydrofolate <=> Tetrahydrofolate + N-Formylmethionyl-tRNA (R03940, EC 2.1.2.9). Catalysed by methionyl-tRNA formyltransferase: HUG15_14435.
  Tetrahydrofolate <=> 5,10-Methenyltetrahydrofolate. 5'-Phosphoribosylglycinamide + 5,10-Methenyltetrahydrofolate + H2O <=> 5'-Phosphoribosyl-N-formylglycinamide + Tetrahydrofolate (R04326, EC 2.1.2.2). Catalysed by phosphoribosylglycinamide formyltransferase 1: purN.
  Folate <=> Tetrahydrofolate. Tetrahydrofolate + 2 NADP+ <=> Folate + 2 NADPH + 2 H+ (R00940, EC 1.5.1.3). Catalysed by dihydrofolate reductase: HUG15_19340.
  Dihydrofolate <=> Folate. Dihydrofolate + NADP+ <=> Folate + NADPH + H+ (R02236, EC 1.5.1.3). Catalysed by dihydrofolate reductase: HUG15_19340.
  L-Methionine <=> Methanethiol. O-Acetyl-L-homoserine + Methanethiol <=> L-Methionine + Acetate (R00651, EC 2.5.1.49). Catalysed by O-acetylhomoserine (thiol)-lyase: HUG15_09640.
  Thiosulfate <=> Sulfite. Thiosulfate + Cyanide ion <=> Sulfite + Thiocyanate (R01931, EC 2.8.1.1). Catalysed by thiosulfate/3-mercaptopyruvate sulfurtransferase: HUG15_04980.
  Adenosine <=> Adenine. Adenosine + Orthophosphate <=> Adenine + alpha-D-Ribose 1-phosphate (R01561, EC 2.4.2.1). Catalysed by purine-nucleoside phosphorylase: HUG15_10565, HUG15_10570; purine-nucleoside/S-methyl-5'-thioadenosine phosphorylase / adenosine deaminase: pgeF.
  AMP <=> Adenine. AMP + Diphosphate <=> Adenine + 5-Phospho-alpha-D-ribose 1-diphosphate (R00190, EC 2.4.2.7). Catalysed by adenine phosphoribosyltransferase: HUG15_08850.
  dATP <=> dADP. dATP + Pyruvate <=> dADP + Phosphoenolpyruvate (R01138, EC 2.7.1.40). Catalysed by pyruvate kinase: pyk.
  dADP <=> dAMP. ATP + dAMP <=> ADP + dADP (R01547, EC 2.7.4.3). Catalysed by adenylate kinase: HUG15_01175.
  Deoxyadenosine <=> Adenine. Deoxyadenosine + Orthophosphate <=> Adenine + 2-Deoxy-D-ribose 1-phosphate (R02557, EC 2.4.2.1). Catalysed by purine-nucleoside phosphorylase: HUG15_10565, HUG15_10570.
  Methanesulfonic acid <=> Sulfite. Methanesulfonic acid + Reduced FMN + Oxygen <=> FMN + Sulfite + H2O + Formaldehyde (R10206, EC 1.14.14.34, 1.14.14.5). Catalysed by FMN reductase: HUG15_22520.
  L-Methionine <=> Methanethiol. L-Methionine + H2O <=> Methanethiol + Ammonia + 2-Oxobutanoate (R00654, EC 4.4.1.11). Catalysed by methionine-gamma-lyase: megL (HUG15_09220).
  L-Methionine <=> L-Methionine S-oxide. L-Methionine + Thioredoxin disulfide + H2O <=> L-Methionine S-oxide + Thioredoxin (R02025, EC 1.8.4.14). Catalysed by L-methionine (R)-S-oxide reductase: HUG15_18260.
  Cob(I)yrinate a,c diamide <=> Adenosyl cobyrinate a,c diamide. Cob(I)yrinate a,c diamide + ATP <=> Adenosyl cobyrinate a,c diamide + Triphosphate (R05220, EC 2.5.1.17). Catalysed by cob(I)alamin adenosyltransferase: HUG15_00710.
  1-(5'-Phosphoribosyl)-5-amino-4-imidazolecarboxamide <=> 5-Amino-4-imidazolecarboxyamide. 1-(5'-Phosphoribosyl)-5-amino-4-imidazolecarboxamide + Diphosphate <=> 5-Amino-4-imidazolecarboxyamide + 5-Phospho-alpha-D-ribose 1-diphosphate (R04378, EC 2.4.2.7). Catalysed by adenine phosphoribosyltransferase: HUG15_08850.
  Hypoxanthine <=> Adenine. Adenine + H2O <=> Hypoxanthine + Ammonia (R01244, EC 3.5.4.2). Catalysed by adenine deaminase: HUG15_06970, ade (HUG15_17515), ade (HUG15_17845).
  Hypoxanthine <=> Deoxyinosine. Deoxyinosine + Orthophosphate <=> Hypoxanthine + 2-Deoxy-D-ribose 1-phosphate (R02748, EC 2.4.2.1). Catalysed by purine-nucleoside phosphorylase: HUG15_10565, HUG15_10570.
  IMP <=> Hypoxanthine. IMP + Diphosphate <=> Hypoxanthine + 5-Phospho-alpha-D-ribose 1-diphosphate (R01132, EC 2.4.2.8). Catalysed by hypoxanthine phosphoribosyltransferase: hpt.
  Dimethylallyl diphosphate <=> tRNA containing 6-isopentenyladenosine. Dimethylallyl diphosphate + tRNA adenine <=> Diphosphate + tRNA containing 6-isopentenyladenosine (R01122, EC 2.5.1.75). Catalysed by tRNA dimethylallyltransferase: miaA (HUG15_12565).
  3-Methyl-2-oxobutanoic acid <=> L-Valine. L-Valine + H2O + NAD+ <=> 3-Methyl-2-oxobutanoic acid + Ammonia + NADH + H+ (R01434, EC 1.4.1.9). Catalysed by leucine dehydrogenase: HUG15_10450.
  3-Methyl-2-oxobutanoic acid <=> [Dihydrolipoyllysine-residue (2-methylpropanoyl)transferase] S-(2-methylpropanoyl)dihydrolipoyllysine. 3-Methyl-2-oxobutanoic acid + Enzyme N6-(lipoyl)lysine <=> [Dihydrolipoyllysine-residue (2-methylpropanoyl)transferase] S-(2-methylpropanoyl)dihydrolipoyllysine + CO2 (R01701, EC 1.2.4.4). Catalysed by 2-oxoisovalerate dehydrogenase E1 component subunit alpha: HUG15_10460; 2-oxoisovalerate dehydrogenase E1 component subunit beta: HUG15_10465.
  2-Oxobutanoate <=> 2-(alpha-Hydroxypropyl)thiamine diphosphate. 2-Oxobutanoate + Thiamin diphosphate <=> 2-(alpha-Hydroxypropyl)thiamine diphosphate + CO2 (R10996, EC 1.2.4.4). Catalysed by 2-oxoisovalerate dehydrogenase E1 component subunit alpha: HUG15_10460; 2-oxoisovalerate dehydrogenase E1 component subunit beta: HUG15_10465.
  2-(alpha-Hydroxypropyl)thiamine diphosphate <=> Enzyme N6-(S-propyldihydrolipoyl)lysine. 2-(alpha-Hydroxypropyl)thiamine diphosphate + Enzyme N6-(lipoyl)lysine <=> Enzyme N6-(S-propyldihydrolipoyl)lysine + Thiamin diphosphate (R10997, EC 1.2.4.4). Catalysed by 2-oxoisovalerate dehydrogenase E1 component subunit alpha: HUG15_10460; 2-oxoisovalerate dehydrogenase E1 component subunit beta: HUG15_10465.
  (S)-3-Methyl-2-oxopentanoic acid <=> L-Isoleucine. L-Isoleucine + NAD+ + H2O <=> (S)-3-Methyl-2-oxopentanoic acid + Ammonia + NADH + H+ (R02196, EC 1.4.1.9). Catalysed by leucine dehydrogenase: HUG15_10450.
  (S)-3-Methyl-2-oxopentanoic acid <=> [Dihydrolipoyllysine-residue (2-methylpropanoyl)transferase] S-(2-methylbutanoyl)dihydrolipoyllysine. (S)-3-Methyl-2-oxopentanoic acid + Enzyme N6-(lipoyl)lysine <=> [Dihydrolipoyllysine-residue (2-methylpropanoyl)transferase] S-(2-methylbutanoyl)dihydrolipoyllysine + CO2 (R04225, EC 1.2.4.4). Catalysed by 2-oxoisovalerate dehydrogenase E1 component subunit alpha: HUG15_10460; 2-oxoisovalerate dehydrogenase E1 component subunit beta: HUG15_10465.
  (S)-2-Methylbutanoyl-CoA <=> [Dihydrolipoyllysine-residue (2-methylpropanoyl)transferase] S-(2-methylbutanoyl)dihydrolipoyllysine. (S)-2-Methylbutanoyl-CoA + Enzyme N6-(dihydrolipoyl)lysine <=> CoA + [Dihydrolipoyllysine-residue (2-methylpropanoyl)transferase] S-(2-methylbutanoyl)dihydrolipoyllysine (R03174, EC 2.3.1.168). Catalysed by 2-oxoisovalerate dehydrogenase E2 component (dihydrolipoyl transacylase): HUG15_10470.
  D-Fructose 1-phosphate <=> Glycerone phosphate. D-Fructose 1-phosphate <=> Glycerone phosphate + D-Glyceraldehyde (R02568, EC 4.1.2.13). Catalysed by fructose-bisphosphate aldolase, class I: HUG15_13555.
  D-Fructose 1-phosphate <=> D-Fructose 1,6-bisphosphate. ATP + D-Fructose 1-phosphate <=> ADP + D-Fructose 1,6-bisphosphate (R13203, EC 2.7.1.56). Catalysed by 1-phosphofructokinase: pfkB (HUG15_03025).
  D-Fructose <=> D-Fructose 1-phosphate. Protein N(pi)-phospho-L-histidine + D-Fructose <=> Protein histidine + D-Fructose 1-phosphate (R03232, EC 2.7.1.202). Catalysed by fructose PTS system EIIBC or EIIC component: HUG15_03030.
  beta-D-Glucose <=> beta-D-Glucose 6-phosphate. ATP + beta-D-Glucose <=> ADP + beta-D-Glucose 6-phosphate (R01600, EC 2.7.1.2). Catalysed by glucokinase: HUG15_18345.
  alpha-D-Glucose 6-phosphate <=> alpha-D-Glucose. Protein N(pi)-phospho-L-histidine + D-Glucose <=> Protein histidine + alpha-D-Glucose 6-phosphate (R02738, EC 2.7.1.199). Catalysed by sugar PTS system EIIA component: HUG15_03415.
  CTP <=> CMP. CTP + H2O <=> CMP + Diphosphate (R00515, EC 3.6.1.-). Catalysed by nucleoside triphosphate pyrophosphatase: maf (HUG15_17070).
  Cytidine <=> Uridine. Cytidine + H2O <=> Uridine + Ammonia (R01878, EC 3.5.4.5). Catalysed by cytidine deaminase: HUG15_09780, HUG15_16800.
  Cytidine <=> Cytosine. Cytidine + Orthophosphate <=> Cytosine + alpha-D-Ribose 1-phosphate (R02296, EC 2.4.2.2). Catalysed by pyrimidine-nucleoside phosphorylase: HUG15_18735.
  CDP <=> CMP. ATP + CMP <=> ADP + CDP (R00512, EC 2.7.4.25). Catalysed by CMP/dCMP kinase: HUG15_10805.
  dCTP <=> dUTP. dCTP + H2O <=> dUTP + Ammonia (R02325, EC 3.5.4.13). Catalysed by dCTP deaminase: dcd (HUG15_16525).
  dUDP <=> dUMP. ATP + dUMP <=> ADP + dUDP (R02098, EC 2.7.4.9). Catalysed by dTMP kinase: HUG15_00510.
  dUMP <=> dCMP. dCMP + H2O <=> dUMP + Ammonia (R01663, EC 3.5.4.12). Catalysed by dCMP deaminase: HUG15_05280, HUG15_05615.
  D-Lysine <=> 6-Amino-2-oxohexanoate. D-Lysine + 2-Oxo acid <=> 6-Amino-2-oxohexanoate + D-Amino acid (R02851, EC 2.6.1.21). Catalysed by D-alanine transaminase: dat.
  D-Serine <=> Pyruvate. D-Serine <=> Pyruvate + Ammonia (R00221, EC 4.3.1.18). Catalysed by D-serine dehydratase: HUG15_12005, HUG15_17470.
  L-Serine <=> Dehydroalanine. L-Serine <=> Dehydroalanine + H2O (R00590, EC 4.3.1.17). Catalysed by L-serine dehydratase: sdaAA, HUG15_17485.
  L-Serine <=> 5,10-Methylenetetrahydromethanopterin. L-Serine + 5,6,7,8-Tetrahydromethanopterin <=> 5,10-Methylenetetrahydromethanopterin + Glycine + H2O (R09099, EC 2.1.2.1). Catalysed by glycine hydroxymethyltransferase: HUG15_17490, HUG15_22000.
  Chitobiose <=> N-Acetyl-D-glucosamine. Chitobiose + H2O <=> 2 N-Acetyl-D-glucosamine (R00022, EC 3.2.1.52). Catalysed by beta-N-acetylhexosaminidase: HUG15_03665, HUG15_03695.
  Uroporphyrinogen I <=> Coproporphyrinogen I. Uroporphyrinogen I <=> Coproporphyrinogen I + 4 CO2 (R04972, EC 4.1.1.37). Catalysed by uroporphyrinogen decarboxylase: hemE.
  Heme <=> Heme O. Heme + H2O + trans,trans-Farnesyl diphosphate <=> Heme O + Diphosphate (R07411, EC 2.5.1.141). Catalysed by heme o synthase: HUG15_15145.
  Heme O <=> Heme A. Heme O + H2O + 2 Acceptor <=> Heme A + 2 Reduced acceptor (R07412, EC 1.17.99.9). Catalysed by heme a synthase: HUG15_15150.
  Hydroxyproline <=> L-1-Pyrroline-3-hydroxy-5-carboxylate. Hydroxyproline + NAD+ <=> L-1-Pyrroline-3-hydroxy-5-carboxylate + NADH + H+ (R03291, EC 1.5.1.2). Catalysed by pyrroline-5-carboxylate reductase: proC.
  Hydroxyproline <=> L-1-Pyrroline-3-hydroxy-5-carboxylate. Hydroxyproline + NADP+ <=> L-1-Pyrroline-3-hydroxy-5-carboxylate + NADPH + H+ (R03293, EC 1.5.1.2). Catalysed by pyrroline-5-carboxylate reductase: proC.
  L-Proline <=> D-Proline (R01255, EC 5.1.1.4). Catalysed by proline racemase: HUG15_20490, HUG15_20495.
  alpha-D-Ribose 1-phosphate <=> D-Ribose 5-phosphate (R01057, EC 5.4.2.2, 5.4.2.7). Catalysed by phosphoglucomutase: HUG15_08520; phosphopentomutase: HUG15_02965, deoB (HUG15_10560).
  UMP <=> UTP. UTP + H2O <=> UMP + Diphosphate (R00662, EC 3.6.1.-). Catalysed by nucleoside triphosphate pyrophosphatase: maf.
  UMP <=> Uracil. UMP + Diphosphate <=> Uracil + 5-Phospho-alpha-D-ribose 1-diphosphate (R00966, EC 2.4.2.9). Catalysed by uracil phosphoribosyltransferase: upp (HUG15_21995); pyrimidine operon attenuation protein / uracil phosphoribosyltransferase: pyrR (HUG15_14840).
  Thiamin diphosphate <=> Thiamin monophosphate. Thiamin diphosphate + H2O <=> Thiamin monophosphate + Orthophosphate (R00615, EC 3.6.1.-). Catalysed by ribosome biogenesis GTPase / thiamine phosphate phosphatase: rsgA.
  Thiamin diphosphate <=> Thiamin triphosphate. Thiamin diphosphate + ADP <=> Thiamin triphosphate + AMP (R11319, EC 2.7.4.3). Catalysed by adenylate kinase: HUG15_01175.
  Inositol 1-phosphate <=> myo-Inositol. Inositol 1-phosphate + H2O <=> myo-Inositol + Orthophosphate (R01185, EC 3.1.3.25). Catalysed by myo-inositol-1(or 4)-monophosphatase: HUG15_15220.
  Links Menaquinol and Menaquinone. 2 Menaquinol + Oxygen + n H+ <=> 2 Menaquinone + 2 H2O + n H+ (R09492, EC 7.1.1.5). Catalysed by cytochrome aa3-600 menaquinol oxidase subunit II: qoxA (HUG15_07655); cytochrome aa3-600 menaquinol oxidase subunit I: qoxB (HUG15_07660); cytochrome aa3-600 menaquinol oxidase subunit III: qoxC (HUG15_07665); cytochrome aa3-600 menaquinol oxidase subunit IV: qoxD (HUG15_07670).
  Menaquinone <=> Menaquinol. Menaquinone + H+ + NADH <=> Menaquinol + NAD+ (R02964, EC 1.6.5.2). Catalysed by NAD(P)H dehydrogenase (quinone): wrbA (HUG15_05155).
  2-Polyprenyl-6-methoxy-1,4-benzoquinone <=> 2-Polyprenyl-3-methyl-6-methoxy-1,4-benzoquinone. 2-Polyprenyl-6-methoxy-1,4-benzoquinone + S-Adenosyl-L-methionine <=> 2-Polyprenyl-3-methyl-6-methoxy-1,4-benzoquinone + S-Adenosyl-L-homocysteine (R08774). Catalysed by demethylmenaquinone methyltransferase / 2-methoxy-6-polyprenyl-1,4-benzoquinol methylase: HUG15_10885.
  Links Ubiquinol and Ubiquinone. 2 Ubiquinol + Oxygen + 4 H+ <=> 2 Ubiquinone + 2 H2O + 4 H+ (R11325, EC 7.1.1.7). Catalysed by cytochrome bd ubiquinol oxidase subunit I: HUG15_14605; cytochrome bd ubiquinol oxidase subunit II: HUG15_14610.
  meso-2,6-Diaminoheptanedioate <=> UDP-N-acetylmuramoyl-L-alanyl-gamma-D-glutamyl-meso-2,6-diaminopimelate. ATP + UDP-N-acetylmuramoyl-L-alanyl-D-glutamate + meso-2,6-Diaminoheptanedioate <=> ADP + Orthophosphate + UDP-N-acetylmuramoyl-L-alanyl-gamma-D-glutamyl-meso-2,6-diaminopimelate (R02788, EC 6.3.2.13). Catalysed by UDP-N-acetylmuramoyl-L-alanyl-D-glutamate--2,6-diaminopimelate ligase: HUG15_14950.
  UDP-N-acetylmuramoyl-L-alanyl-gamma-D-glutamyl-meso-2,6-diaminopimelate <=> UDP-N-acetylmuramoyl-L-alanyl-D-glutamyl-6-carboxy-L-lysyl-D-alanyl-D-alanine. ATP + UDP-N-acetylmuramoyl-L-alanyl-gamma-D-glutamyl-meso-2,6-diaminopimelate + D-Alanyl-D-alanine <=> ADP + Orthophosphate + UDP-N-acetylmuramoyl-L-alanyl-D-glutamyl-6-carboxy-L-lysyl-D-alanyl-D-alanine (R04617, EC 6.3.2.10). Catalysed by UDP-N-acetylmuramoyl-tripeptide--D-alanyl-D-alanine ligase: HUG15_04075.
  UDP-N-acetylmuramoyl-L-alanyl-D-glutamyl-6-carboxy-L-lysyl-D-alanyl-D-alanine <=> Undecaprenyl-diphospho-N-acetylmuramoyl-L-alanyl-D-glutamyl-meso-2,6-diaminopimeloyl-D-alanyl-D-alanine. UDP-N-acetylmuramoyl-L-alanyl-D-glutamyl-6-carboxy-L-lysyl-D-alanyl-D-alanine + di-trans,poly-cis-Undecaprenyl phosphate <=> UMP + Undecaprenyl-diphospho-N-acetylmuramoyl-L-alanyl-D-glutamyl-meso-2,6-diaminopimeloyl-D-alanyl-D-alanine (R05630, EC 2.7.8.13). Catalysed by phospho-N-acetylmuramoyl-pentapeptide-transferase: HUG15_14945.
  Undecaprenyl-diphospho-N-acetylmuramoyl-L-alanyl-D-glutamyl-meso-2,6-diaminopimeloyl-D-alanyl-D-alanine <=> Undecaprenyl-diphospho-N-acetylmuramoyl-(N-acetylglucosamine)-L-alanyl-D-glutamyl-meso-2,6-diaminopimeloyl-D-alanyl-D-alanine. Undecaprenyl-diphospho-N-acetylmuramoyl-L-alanyl-D-glutamyl-meso-2,6-diaminopimeloyl-D-alanyl-D-alanine + UDP-N-acetyl-alpha-D-glucosamine <=> Undecaprenyl-diphospho-N-acetylmuramoyl-(N-acetylglucosamine)-L-alanyl-D-glutamyl-meso-2,6-diaminopimeloyl-D-alanyl-D-alanine + UDP (R05032, EC 2.4.1.227). Catalysed by UDP-N-acetylglucosamine--N-acetylmuramyl-(pentapeptide) pyrophosphoryl-undecaprenol N-acetylglucosamine transferase: murG (HUG15_14930).
  D-Glucuronolactone <=> D-Glucarate. D-Glucuronolactone + NAD+ + 2 H2O <=> D-Glucarate + NADH + H+ (R02957, EC 1.2.1.3). Catalysed by aldehyde dehydrogenase (NAD+): HUG15_09470, HUG15_15835, HUG15_20530.
  O-Succinyl-L-homoserine <=> 2-Oxobutanoate. O-Succinyl-L-homoserine + H2O <=> 2-Oxobutanoate + Succinate + Ammonia (R00999, EC 2.5.1.48). Catalysed by cystathionine gamma-synthase: HUG15_10785.
  O-Succinyl-L-homoserine <=> L-Homocysteine. O-Succinyl-L-homoserine + Hydrogen sulfide <=> L-Homocysteine + Succinate (R01288, EC 2.5.1.48). Catalysed by cystathionine gamma-synthase: HUG15_10785.
  Indole-3-acetaldehyde <=> Indole-3-acetate. Indole-3-acetaldehyde + NAD+ + H2O <=> Indole-3-acetate + NADH + H+ (R02678, EC 1.2.1.3). Catalysed by aldehyde dehydrogenase (NAD+): HUG15_09470, HUG15_15835, HUG15_20530.
  (Indol-3-yl)acetamide <=> Indole-3-acetate. (Indol-3-yl)acetamide + H2O <=> Indole-3-acetate + Ammonia (R03096, EC 3.5.1.4). Catalysed by amidase: HUG15_02860, HUG15_04640.
  3-Indoleacetonitrile <=> Indole-3-acetate. 3-Indoleacetonitrile + 2 H2O <=> Indole-3-acetate + Ammonia (R03093, EC 3.5.5.1). Catalysed by nitrilase: HUG15_08985.
  L-Formylkynurenine <=> Formylanthranilate. L-Formylkynurenine + H2O <=> Formylanthranilate + L-Alanine (R03936, EC 3.7.1.3). Catalysed by kynureninase: kynU.
  Formylanthranilate <=> Anthranilate. Formylanthranilate + H2O <=> Formate + Anthranilate (R00988, EC 3.5.1.9). Catalysed by arylformamidase: kynB.
  Anthranilate <=> L-Kynurenine. L-Kynurenine + H2O <=> Anthranilate + L-Alanine (R00987, EC 3.7.1.3). Catalysed by kynureninase: kynU.
  3-Hydroxyanthranilate <=> Cinnavalininate. 2 3-Hydroxyanthranilate + 4 Oxygen <=> Cinnavalininate + 2 Superoxide + 2 Hydrogen peroxide + 2 H+ (R02670, EC 1.11.1.6). Catalysed by catalase: HUG15_06630, HUG15_11775, HUG15_11960, HUG15_12415, HUG15_15455, HUG15_15555, HUG15_18985.
  Nicotinate D-ribonucleotide <=> Nicotinate. Nicotinate D-ribonucleotide + Diphosphate + ADP + Orthophosphate <=> Nicotinate + 5-Phospho-alpha-D-ribose 1-diphosphate + ATP + H2O + H+ (R01724, EC 6.3.4.21). Catalysed by nicotinate phosphoribosyltransferase: HUG15_14685, HUG15_18420.
  Nicotinate D-ribonucleoside <=> Nicotinate. Nicotinate D-ribonucleoside + Orthophosphate <=> Nicotinate + alpha-D-Ribose 1-phosphate + H+ (R02295, EC 2.4.2.1). Catalysed by purine-nucleoside phosphorylase: HUG15_10565, HUG15_10570.
  NAD+ <=> NADP+. ATP + NAD+ <=> ADP + NADP+ (R00104, EC 2.7.1.23). Catalysed by NAD+ kinase: HUG15_16010.
  NAD+ <=> Nicotinamide. NAD+ + Histone N6-acetyl-L-lysine + H2O <=> Nicotinamide + Histone-L-lysine + O-Acetyl-ADP-ribose + H+ (R10633, EC 2.3.1.286). Catalysed by NAD-dependent protein deacetylase/lipoamidase: HUG15_10750.
  NAD+ <=> Nicotinamide. NAD+ + Protein N6-acetyl-L-lysine + H2O <=> Nicotinamide + Protein lysine + O-Acetyl-ADP-ribose + H+ (R10634, EC 2.3.1.286). Catalysed by NAD-dependent protein deacetylase/lipoamidase: HUG15_10750.
  dGDP <=> dGTP. dGTP + Pyruvate <=> dGDP + Phosphoenolpyruvate (R01858, EC 2.7.1.40). Catalysed by pyruvate kinase: pyk.
  dGDP <=> dGMP. ATP + dGMP <=> ADP + dGDP (R02090, EC 2.7.4.8). Catalysed by guanylate kinase: gmk.
  dCDP <=> dCMP. ATP + dCMP <=> ADP + dCDP (R01665, EC 2.7.4.25). Catalysed by CMP/dCMP kinase: HUG15_10805.
  4-Methyl-2-oxopentanoate <=> L-Leucine. L-Leucine + H2O + NAD+ <=> 4-Methyl-2-oxopentanoate + Ammonia + NADH + H+ (R01088, EC 1.4.1.9). Catalysed by leucine dehydrogenase: HUG15_10450.
  Links Enzyme N6-(lipoyl)lysine + 4-Methyl-2-oxopentanoate and [Dihydrolipoyllysine-residue (2-methylpropanoyl)transferase] S-(3-methylbutanoyl)dihydrolipoyllysine. 4-Methyl-2-oxopentanoate + Enzyme N6-(lipoyl)lysine <=> [Dihydrolipoyllysine-residue (2-methylpropanoyl)transferase] S-(3-methylbutanoyl)dihydrolipoyllysine + CO2 (R01702, EC 1.2.4.4). Catalysed by 2-oxoisovalerate dehydrogenase E1 component subunit alpha: HUG15_10460; 2-oxoisovalerate dehydrogenase E1 component subunit beta: HUG15_10465.
  L-Alanine <=> Pyruvate. L-Alanine + NAD+ + H2O <=> Pyruvate + Ammonia + NADH + H+ (R00396, EC 1.4.1.1). Catalysed by alanine dehydrogenase: ald (HUG15_09475), ald (HUG15_18115).
  L-Alanine <=> D-Alanine (R00401, EC 5.1.1.1). Catalysed by alanine racemase: alr (HUG15_06040).
  2,3-Dihydroxytoluene <=> 2-Hydroxy-6-keto-2,4-heptadienoate. 2,3-Dihydroxytoluene + Oxygen <=> 2-Hydroxy-6-keto-2,4-heptadienoate (R04089, EC 1.13.11.2). Catalysed by catechol 2,3-dioxygenase: HUG15_19445.
  Formate <=> CO2. Formate + NAD+ <=> H+ + CO2 + NADH (R00519, EC 1.17.1.9). Catalysed by formate dehydrogenase major subunit: fdhF (HUG15_03590).
  4-Guanidinobutanamide <=> 4-Guanidinobutanoate. 4-Guanidinobutanamide + H2O <=> 4-Guanidinobutanoate + Ammonia (R03180, EC 3.5.1.4). Catalysed by amidase: HUG15_02860, HUG15_04640.
  D-Arginine <=> 5-Guanidino-2-oxopentanoate. D-Arginine + 2-Oxo acid <=> 5-Guanidino-2-oxopentanoate + D-Amino acid (R02924, EC 2.6.1.21). Catalysed by D-alanine transaminase: dat.
  Indole <=> L-Tryptophan. L-Serine + Indole <=> L-Tryptophan + H2O (R00674, EC 4.2.1.20). Catalysed by tryptophan synthase alpha chain: HUG15_10960; tryptophan synthase beta chain: trpB.
  Pyridoxamine phosphate <=> Pyridoxamine. ATP + Pyridoxamine <=> ADP + Pyridoxamine phosphate (R02493, EC 2.7.1.35). Catalysed by pyridoxine kinase: pdxK.
  O-Phospho-L-serine <=> L-Cysteine. O-Phospho-L-serine + Hydrogen sulfide <=> L-Cysteine + Orthophosphate (R07274, EC 2.5.1.47). Catalysed by cysteine synthase: cysK.
  Thiamine <=> 5-(2-Hydroxyethyl)-4-methylthiazole + 4-Amino-5-hydroxymethyl-2-methylpyrimidine. Thiamine + H2O <=> 4-Amino-5-hydroxymethyl-2-methylpyrimidine + 5-(2-Hydroxyethyl)-4-methylthiazole + H+ (R02133, EC 3.5.99.2). Catalysed by thiaminase (transcriptional activator TenA): tenA (HUG15_03550).
  N-Formyl-4-amino-5-aminomethyl-2-methylpyrimidine <=> 4-Amino-5-aminomethyl-2-methylpyrimidine. N-Formyl-4-amino-5-aminomethyl-2-methylpyrimidine + H2O <=> 4-Amino-5-aminomethyl-2-methylpyrimidine + Formate (R11313, EC 3.5.1.-). Catalysed by formylaminopyrimidine deformylase: HUG15_03555.
  4-Amino-5-aminomethyl-2-methylpyrimidine <=> 4-Amino-5-hydroxymethyl-2-methylpyrimidine. 4-Amino-5-aminomethyl-2-methylpyrimidine + H2O <=> 4-Amino-5-hydroxymethyl-2-methylpyrimidine + Ammonia (R09993, EC 3.5.99.2). Catalysed by thiaminase (transcriptional activator TenA): tenA.
  Thymine <=> Thymidine. Thymidine + Orthophosphate <=> Thymine + 2-Deoxy-D-ribose 1-phosphate (R01570, EC 2.4.2.2). Catalysed by pyrimidine-nucleoside phosphorylase: HUG15_18735.
  dTTP <=> dTMP. dTTP + H2O <=> dTMP + Diphosphate (R11323, EC 3.6.1.-). Catalysed by nucleoside triphosphate pyrophosphatase: maf.
  3-Hydroxypimeloyl-CoA <=> 3-Oxopimeloyl-CoA. 3-Hydroxypimeloyl-CoA + NAD+ <=> 3-Oxopimeloyl-CoA + NADH + H+ (R05305, EC 1.1.1.35). Catalysed by 3-hydroxyacyl-CoA dehydrogenase: HUG15_19480.
  3-Oxopimeloyl-CoA <=> Glutaryl-CoA. 3-Oxopimeloyl-CoA + CoA <=> Glutaryl-CoA + Acetyl-CoA (R05586, EC 2.3.1.16). Catalysed by acetyl-CoA acyltransferase: HUG15_02555, HUG15_13315, HUG15_19475.
  Biotin <=> Biotinyl-5'-AMP. ATP + Biotin <=> Diphosphate + Biotinyl-5'-AMP (R01074, EC 6.3.4.15). Catalysed by BirA family transcriptional regulator, biotin operon repressor / biotin---[acetyl-CoA-carboxylase] ligase: HUG15_11050.
  Biotinyl-5'-AMP <=> Holo-[carboxylase]. Biotinyl-5'-AMP + Apo-[carboxylase] <=> AMP + Holo-[carboxylase] (R05145, EC 6.3.4.15). Catalysed by BirA family transcriptional regulator, biotin operon repressor / biotin---[acetyl-CoA-carboxylase] ligase: HUG15_11050.
  Allantoate <=> (S)-Ureidoglycine. Allantoate + H2O <=> (S)-Ureidoglycine + Ammonia + CO2 (R02423, EC 3.5.3.9). Catalysed by allantoate deiminase: allC (HUG15_17675).
  (S)-Ureidoglycine <=> (S)-Ureidoglycolate. (S)-Ureidoglycine + H2O <=> (S)-Ureidoglycolate + Ammonia (R05554, EC 3.5.3.26). Catalysed by (S)-ureidoglycine aminohydrolase: HUG15_17670.
  HCO3- <=> CO2. HCO3- + H+ <=> CO2 + H2O (R10092, EC 4.2.1.1). Catalysed by carbonic anhydrase: HUG15_02815.
  (S)-Ureidoglycine <=> Glycine. (S)-Ureidoglycine + Glyoxylate <=> Glycine + Oxalureate (R10908, EC 2.6.1.112). Catalysed by (S)-ureidoglycine---glyoxylate transaminase: HUG15_17685.
  S-Adenosyl-L-homocysteine <=> S-Inosyl-L-homocysteine. S-Adenosyl-L-homocysteine + H2O <=> S-Inosyl-L-homocysteine + Ammonia (R00193, EC 3.5.4.28). Catalysed by 5-methylthioadenosine/S-adenosylhomocysteine deaminase: HUG15_11065.
  4a-Hydroxytetrahydrobiopterin <=> Dihydrobiopterin. 4a-Hydroxytetrahydrobiopterin <=> Dihydrobiopterin + H2O (R04734, EC 4.2.1.96). Catalysed by 4a-hydroxytetrahydrobiopterin dehydratase: HUG15_16505.
  Tetrahydrobiopterin <=> 7,8-Dihydrobiopterin. Tetrahydrobiopterin + NADP+ <=> 7,8-Dihydrobiopterin + NADPH + H+ (R11765, EC 1.5.1.3). Catalysed by dihydrofolate reductase: HUG15_19340.
  (S)-3-Sulfolactate <=> 3-Sulfopyruvate. (S)-3-Sulfolactate + NAD+ <=> 3-Sulfopyruvate + NADH + H+ (R05693, EC 1.1.1.310). Catalysed by (S)-sulfolactate dehydrogenase: HUG15_20685.
  Ectoine <=> 5-Hydroxyectoine. Ectoine + 2-Oxoglutarate + Oxygen <=> 5-Hydroxyectoine + Succinate + CO2 (R08050, EC 1.14.11.55). Catalysed by ectoine hydroxylase: thpD (HUG15_00695), thpD (HUG15_07680).
  Reduced FMN <=> FMN. Reduced FMN + NADP+ <=> FMN + NADPH + H+ (R05706, EC 1.5.1.38). Catalysed by FMN reductase: HUG15_22520.
  Reduced FMN <=> Prenylated FMNH2. Dimethylallyl phosphate + Reduced FMN <=> Prenylated FMNH2 + Orthophosphate (R11225, EC 2.5.1.129). Catalysed by flavin prenyltransferase: HUG15_10895, HUG15_17555.
  Formaldehyde <=> Formate. Formaldehyde + NAD+ + H2O <=> Formate + NADH + H+ (R00604, EC 1.2.1.46). Catalysed by glutathione-independent formaldehyde dehydrogenase: fdhA (HUG15_04710), fdhA (HUG15_17790).
  S-(Hydroxymethyl)glutathione <=> S-Formylglutathione. S-(Hydroxymethyl)glutathione + NAD+ <=> S-Formylglutathione + NADH + H+ (R06983, EC 1.1.1.284). Catalysed by S-(hydroxymethyl)glutathione dehydrogenase / alcohol dehydrogenase: HUG15_02700.
  Molybdoenzyme molybdenum cofactor <=> Cytidylyl molybdenum cofactor. Molybdoenzyme molybdenum cofactor + CTP <=> Cytidylyl molybdenum cofactor + Diphosphate (R11582, EC 2.7.7.76). Catalysed by molybdenum cofactor cytidylyltransferase: HUG15_17615.
  5-Oxoproline <=> L-Glutamate. ATP + 5-Oxoproline + 2 H2O <=> ADP + Orthophosphate + L-Glutamate (R00251, EC 3.5.2.9). Catalysed by 5-oxoprolinase (ATP-hydrolysing) subunit A: HUG15_03580.
  Propanoate <=> Propanoyl-CoA. ATP + Propanoate + CoA <=> ADP + Orthophosphate + Propanoyl-CoA (R00920, EC 6.2.1.13). Catalysed by acetate---CoA ligase (ADP-forming) subunit alpha: HUG15_20870; acetate---CoA ligase (ADP-forming): HUG15_13190, HUG15_14070.
  Propanoate <=> Propanoyl-CoA. ATP + Propanoate + CoA <=> AMP + Diphosphate + Propanoyl-CoA (R00925, EC 6.2.1.1). Catalysed by acetyl-CoA synthetase: HUG15_04835, HUG15_13115, HUG15_14130, acsA.
  Propanoate <=> Propanoyl-CoA. Acetyl-CoA + Propanoate <=> Acetate + Propanoyl-CoA (R00928, EC 2.8.3.1). Catalysed by propionate CoA-transferase: HUG15_20800.
  D-Tagatose 6-phosphate <=> D-Tagatose 1,6-bisphosphate. D-Tagatose 6-phosphate + ATP <=> D-Tagatose 1,6-bisphosphate + ADP (R03236, EC 2.7.1.11). Catalysed by 6-phosphofructokinase 1: pfkA.
  D-Tagatose 6-phosphate <=> D-Tagatose 1,6-bisphosphate. CTP + D-Tagatose 6-phosphate <=> CDP + D-Tagatose 1,6-bisphosphate (R03237, EC 2.7.1.11). Catalysed by 6-phosphofructokinase 1: pfkA.
  D-Tagatose 6-phosphate <=> D-Tagatose 1,6-bisphosphate. UTP + D-Tagatose 6-phosphate <=> UDP + D-Tagatose 1,6-bisphosphate (R03238, EC 2.7.1.11). Catalysed by 6-phosphofructokinase 1: pfkA.
  D-Tagatose 6-phosphate <=> D-Tagatose 1,6-bisphosphate. ITP + D-Tagatose 6-phosphate <=> IDP + D-Tagatose 1,6-bisphosphate (R03239, EC 2.7.1.11). Catalysed by 6-phosphofructokinase 1: pfkA.
  myo-Inositol 4-phosphate <=> myo-Inositol. myo-Inositol 4-phosphate + H2O <=> myo-Inositol + Orthophosphate (R01186, EC 3.1.3.25). Catalysed by myo-inositol-1(or 4)-monophosphatase: HUG15_15220.
  Glycerone <=> Glycerone phosphate. Phosphoenolpyruvate + Glycerone <=> Pyruvate + Glycerone phosphate (R01012, EC 2.7.1.121). Catalysed by phosphoenolpyruvate---glycerone phosphotransferase subunit DhaK: dhaK (HUG15_21725); phosphoenolpyruvate---glycerone phosphotransferase subunit DhaL: dhaL (HUG15_21720); phosphoenolpyruvate---glycerone phosphotransferase subunit DhaM: dhaM (HUG15_21715).
  Agmatine <=> N-Carbamoylputrescine. Agmatine + H2O <=> N-Carbamoylputrescine + Ammonia (R01416, EC 3.5.3.12). Catalysed by agmatine deiminase: aguA (HUG15_09495).
  4-Aminobutyraldehyde <=> 4-Aminobutanoate. 4-Aminobutyraldehyde + NADP+ + H2O <=> 4-Aminobutanoate + NADPH + H+ (R01986, EC 1.2.1.3). Catalysed by aldehyde dehydrogenase (NAD+): HUG15_09470, HUG15_15835, HUG15_20530.
